EMBL GEMs Bacillus pumilus SH B9: Transport
Organism: Bacillus pumilus SH B9
107 reactions and 134 genes.
The model file names no subsystems; reactions are grouped by the subsystem or pathway that their identifiers have in BiGG, VMH, KEGG or MetaCyc, so a group may be only a fragment of its pathway.

1. 2  hydroxymethyl phenol transport inout via proton symport
   H+ [extracellular space] + 2 Hydroxymethyl phenol [extracellular space] <-> H+ [cytosol] + 2 Hydroxymethyl phenol [cytosol]

2. 2 Phosphoglycolate transport inout via proton symport
   H+ [extracellular space] + 2-Phosphoglycolate [extracellular space] <-> 2-Phosphoglycolate [cytosol] + H+ [cytosol]

3. 3  AMP transport inout via proton symport
   3'-AMP [extracellular space] + H+ [extracellular space] <-> H+ [cytosol] + 3'-AMP [cytosol]

4. 3  CMP transport in via proton symport
   3'-cmp [extracellular space] + H+ [extracellular space] <-> H+ [cytosol] + 3'-cmp [cytosol]

5. Guanosine 3  phsophate transport inout via proton symport
   3'-GMP [extracellular space] + H+ [extracellular space] <-> H+ [cytosol] + 3'-GMP [cytosol]

6. 3  UMP transport in via proton symport
   3'-UMP [extracellular space] + H+ [extracellular space] <-> H+ [cytosol] + 3'-UMP [cytosol]

7. L arabinitol transport via passive diffusion
   L Arabinitol [extracellular space] <-> L Arabinitol [cytosol]

8. N-Acetyl-D-glucosamine transport via PEP:Pyr PTS
   Phosphoenolpyruvate [cytosol] + N-Acetyl-D-glucosamine [extracellular space] -> N-Acetyl-D-glucosamine 6-phosphate [cytosol] + Pyruvate [cytosol]
   Genes: WP_003211078.1 and WP_061407090.1 and WP_061407583.1

9. Agmatine/putrescine antiporter (periplasm)
   Putrescine [cytosol] + Agmatine [periplasm] <-> Agmatine [cytosol] + Putrescine [periplasm]
   Genes: WP_058013469.1 or WP_061406680.1 or WP_061410050.1

10. L-arabinose transport via proton symport
   L-Arabinose [extracellular space] + H+ [extracellular space] <-> L-Arabinose [cytosol] + H+ [cytosol]
   Genes: WP_061408184.1

11. Arbutin transport via PEPPyr PTS
   Phosphoenolpyruvate [cytosol] + Arbutin [extracellular space] -> Arbutin 6-phosphate [cytosol] + Pyruvate [cytosol]
   Genes: WP_003211078.1 and WP_058013318.1 and WP_061407583.1

12. Beta Alanine transport in via proton symport
   Beta-Alanine [extracellular space] + H+ [extracellular space] -> Beta-Alanine [cytosol] + H+ [cytosol]
   Genes: WP_058015551.1 or WP_061406680.1

13. Cadmium transport out via ABC system, EC 3.6.3.46
   ATP [cytosol] + Cadmium [cytosol] + H2O [cytosol] -> ADP [cytosol] + H+ [cytosol] + Phosphate [cytosol] + Cadmium [extracellular space]
   Genes: WP_061407571.1 or WP_061409614.1

14. Oligo-cellulose (6) transport via ABC system
   ATP [cytosol] + H2O [cytosol] + Cellulose (n=6 repeating units) [extracellular space] -> ADP [cytosol] + H+ [cytosol] + Phosphate [cytosol] + Cellulose (n=6 repeating units) [cytosol]

15. Cellobiose transport via PEP:Pyr PTS
   Phosphoenolpyruvate [cytosol] + Cellobiose [extracellular space] -> Pyruvate [periplasm] + 6pgg c [cytosol]
   Genes: WP_061410015.1

16. Choline transport via ABC system
   ATP [cytosol] + H2O [cytosol] + Choline [extracellular space] -> ADP [cytosol] + Choline [cytosol] + H+ [cytosol] + Phosphate [cytosol]
   Genes: (WP_061410193.1 and WP_061410194.1) or (WP_003212926.1 and WP_044138966.1 and WP_058013668.1 and WP_061409646.1)

17. Choline sulfate transport in via ABC system
   ATP [cytosol] + H2O [cytosol] + Choline sulfate [extracellular space] -> ADP [cytosol] + H+ [cytosol] + Phosphate [cytosol] + Choline sulfate [cytosol]
   Genes: WP_003212926.1 and WP_044138966.1 and WP_058013668.1 and WP_061409646.1

18. Citrate transport in via Mg complex
   Citrate [extracellular space] + H+ [extracellular space] + Magnesium [extracellular space] -> Citrate [cytosol] + H+ [cytosol] + Magnesium [cytosol]
   Genes: WP_058015708.1

19. Citrate transport in via Mn complex
   Citrate [extracellular space] + H+ [extracellular space] + Mn2+ [extracellular space] -> Citrate [cytosol] + H+ [cytosol] + Mn2+ [cytosol]
   Genes: WP_058015708.1

20. Citrate transport in via Ni complex
   Citrate [extracellular space] + H+ [extracellular space] + Nickel [extracellular space] -> Citrate [cytosol] + H+ [cytosol] + Nickel [cytosol]
   Genes: WP_058015708.1

21. Citrate transport in via Co complex
   Citrate [extracellular space] + Co2+ [extracellular space] + H+ [extracellular space] -> Citrate [cytosol] + Co2+ [cytosol] + H+ [cytosol]
   Genes: WP_058015708.1

22. Citrate transport in via Zn complex
   Citrate [extracellular space] + H+ [extracellular space] + Zinc [extracellular space] -> Citrate [cytosol] + H+ [cytosol] + Zinc [cytosol]
   Genes: WP_058015708.1

23. Cobalt transport via ABC system
   ATP [cytosol] + H2O [cytosol] + Co2+ [extracellular space] -> ADP [cytosol] + Co2+ [cytosol] + H+ [cytosol] + Phosphate [cytosol]
   Genes: (WP_041092085.1 and WP_061410142.1) or (WP_058013313.1 and WP_058013314.1) or (WP_044139648.1 and WP_058015810.1 and WP_061406519.1)

24. L-carnitine transport via ABC system
   ATP [cytosol] + H2O [cytosol] + L-Carnitine [extracellular space] -> ADP [cytosol] + L-Carnitine [cytosol] + H+ [cytosol] + Phosphate [cytosol]
   Genes: (WP_061410193.1 and WP_061410194.1) or (WP_003212926.1 and WP_044138966.1 and WP_058013668.1 and WP_061409646.1)

25. Copper export via ATPase, EC 3.6.3.4
   ATP [cytosol] + Cu2+ [cytosol] + H2O [cytosol] -> ADP [cytosol] + H+ [cytosol] + Phosphate [cytosol] + Cu2+ [extracellular space]
   Genes: WP_058015334.1 or WP_061409633.1

26. Cytidine transport in via proton symport
   Cytidine [extracellular space] + H+ [extracellular space] -> Cytidine [cytosol] + H+ [cytosol]
   Genes: WP_058013304.1

27. D-alanine transport via proton symport
   D-Alanine [extracellular space] + H+ [extracellular space] <-> D-Alanine [cytosol] + H+ [cytosol]
   Genes: WP_058015168.1 or WP_058015725.1 or WP_061406649.1 or WP_061406680.1 or WP_061410096.1 or WP_081106458.1

28. Dodecanoate transport via proton symport
   Dodecanoate (n-C12:0) [periplasm] + H+ [periplasm] -> Dodecanoate (n-C12:0) [cytosol] + H+ [cytosol]

29. Dipeptide transport via ABC system  cgly
   ATP [cytosol] + H2O [cytosol] + Cys-Gly [extracellular space] -> ADP [cytosol] + Cys-Gly [cytosol] + H+ [cytosol] + Phosphate [cytosol]
   Genes: WP_003211100.1 and WP_061407469.1 and WP_061407471.1 and WP_061407474.1

30. D-serine transport via proton symport
   H+ [extracellular space] + D-Serine [extracellular space] <-> H+ [cytosol] + D-Serine [cytosol]
   Genes: WP_058015168.1 or WP_058015725.1 or WP_061406680.1 or WP_061410096.1

31. Iron (II) transport via ABC system
   ATP [cytosol] + H2O [cytosol] + Fe2+ [extracellular space] -> ADP [cytosol] + Fe2+ [cytosol] + H+ [cytosol] + Phosphate [cytosol]
   Genes: WP_061410195.1

32. Iron  III  dicitrate transport via ABC system
   ATP [cytosol] + H2O [cytosol] + 2 Citrate [extracellular space] + Fe3+ [extracellular space] -> ADP [cytosol] + 2 Citrate [cytosol] + Fe3+ [cytosol] + H+ [cytosol] + Phosphate [cytosol]
   Genes: WP_058013741.1 and WP_058013743.1 and WP_061409529.1

33. D-fructose transport via PEP:Pyr PTS
   Phosphoenolpyruvate [cytosol] + D-Fructose [extracellular space] -> D-Fructose 1-phosphate [cytosol] + Pyruvate [cytosol]
   Genes: WP_058015608.1 or (WP_007498438.1 and WP_061406626.1) or (WP_003211078.1 and WP_058014094.1 and WP_061407583.1)

34. Fumarate reversible transport via symport
   Fumarate [extracellular space] + H+ [extracellular space] <-> Fumarate [cytosol] + H+ [cytosol]
   Genes: WP_058015378.1

35. D-galactonate transport via proton symport, reversible
   D-Galactonate [extracellular space] + H+ [extracellular space] <-> D-Galactonate [cytosol] + H+ [cytosol]
   Genes: WP_061406694.1 or WP_061409821.1

36. D galactose transport in via proton symport
   D-Galactose [extracellular space] + H+ [extracellular space] -> D-Galactose [cytosol] + H+ [cytosol]
   Genes: WP_061409916.1

37. Galactitol transport via PEP:Pyr PTS
   Phosphoenolpyruvate [cytosol] + Galactitol [extracellular space] -> Galactitol 1-phosphate [cytosol] + Pyruvate [cytosol]
   Genes: WP_003212259.1 and WP_058014221.1 and WP_061407457.1

38. Gamma butyrobetaine transport in via ABC system
   ATP [cytosol] + H2O [cytosol] + Gamma-butyrobetaine [extracellular space] -> ADP [cytosol] + Gamma-butyrobetaine [cytosol] + H+ [cytosol] + Phosphate [cytosol]
   Genes: WP_003212926.1 and WP_044138966.1 and WP_058013668.1 and WP_061409646.1

39. D gluconate transport via proton symport
   H+ [extracellular space] + D Gluconate [extracellular space] -> H+ [cytosol] + D Gluconate [cytosol]

40. D-gluconate transport via proton symport, reversible
   D-Gluconate [extracellular space] + H+ [extracellular space] <-> D-Gluconate [cytosol] + H+ [cytosol]
   Genes: WP_058013267.1 or WP_058013321.1

41. D-glucose transport via PEP:Pyr PTS
   Phosphoenolpyruvate [cytosol] + D-Glucose [extracellular space] -> D-Glucose 6-phosphate [cytosol] + Pyruvate [cytosol]
   Genes: WP_003211078.1 and WP_061407580.1 and WP_061407583.1

42. L-glutamine transport via ABC system, EC 3.6.3.21
   ATP [cytosol] + H2O [cytosol] + L-Glutamine [extracellular space] -> ADP [cytosol] + L-Glutamine [cytosol] + H+ [cytosol] + Phosphate [cytosol]
   Genes: (WP_003212114.1 and WP_003215015.1 and WP_058013371.1) or (WP_034325166.1 and WP_061406737.1 and WP_061406740.1) or (WP_003216394.1 and WP_058014572.1 and WP_058014574.1 and WP_061408765.1)

43. L-glutamate transport via ABC system, EC 3.6.3.21
   ATP [cytosol] + H2O [cytosol] + L-Glutamate [extracellular space] -> ADP [cytosol] + L-Glutamate [cytosol] + H+ [cytosol] + Phosphate [cytosol]
   Genes: WP_003215015.1 and WP_061409825.1

44. L glutamate transport via proton symport  reversible
   L-Glutamate [extracellular space] + H+ [extracellular space] <-> L-Glutamate [cytosol] + H+ [cytosol]
   Genes: WP_003213370.1 or WP_058014381.1 or WP_058015452.1

45. Na+/glutamate symport
   L-Glutamate [extracellular space] + Sodium [extracellular space] -> L-Glutamate [cytosol] + Sodium [cytosol]
   Genes: WP_003213370.1 or WP_058014381.1

46. Glycerol 3 phosphate transport in via proton symport
   Glycerol 3-phosphate [extracellular space] + H+ [extracellular space] -> Glycerol 3-phosphate [cytosol] + H+ [cytosol]
   Genes: WP_061406579.1

47. Glycine betaine transport via ABC system
   ATP [cytosol] + H2O [cytosol] + Glycine betaine [extracellular space] -> ADP [cytosol] + Glycine betaine [cytosol] + H+ [cytosol] + Phosphate [cytosol]
   Genes: (WP_061410193.1 and WP_061410194.1) or (WP_058015241.1 and WP_058015242.1 and WP_058015301.1) or (WP_003212926.1 and WP_044138966.1 and WP_058013668.1 and WP_061409646.1)

48. Glycine betaine transport via proton symport, reversible
   Glycine betaine [extracellular space] + H+ [extracellular space] <-> Glycine betaine [cytosol] + H+ [cytosol]
   Genes: WP_058015024.1

49. Hexadecanoate transport via proton symport
   H+ [periplasm] + Hexadecanoate (n-C16:0) [periplasm] -> H+ [cytosol] + Hexadecanoate (n-C16:0) [cytosol]
   Genes: WP_058015726.1

50. Hexanesulfonate transport via ABC system
   ATP [cytosol] + H2O [cytosol] + Hexanesulfonate [extracellular space] -> ADP [cytosol] + H+ [cytosol] + Phosphate [cytosol] + Hexanesulfonate [cytosol]

51. L histidine reversible transport via proton symport
   H+ [extracellular space] + L-Histidine [extracellular space] <-> H+ [cytosol] + L-Histidine [cytosol]
   Genes: WP_061406611.1 or WP_061406635.1 or WP_061406680.1

52. Hydroquinone transport inout via proton symport
   H+ [extracellular space] + Hydroquinone [extracellular space] <-> H+ [cytosol] + Hydroquinone [cytosol]

53. Isocitrate transport in via Mg complex
   H+ [extracellular space] + Magnesium [extracellular space] + Isocitrate [extracellular space] -> H+ [cytosol] + Isocitrate [cytosol] + Magnesium [cytosol]
   Genes: WP_058015708.1

54. L isoleucine reversible transport via proton symport
   H+ [extracellular space] + L-Isoleucine [extracellular space] <-> H+ [cytosol] + L-Isoleucine [cytosol]
   Genes: WP_061409116.1

55. Potassium transport via uniport (facilitated diffusion)
   Potassium [extracellular space] -> Potassium [cytosol]
   Genes: WP_061409465.1

56. L leucine reversible transport via proton symport
   H+ [extracellular space] + L-Leucine [extracellular space] <-> H+ [cytosol] + L-Leucine [cytosol]
   Genes: WP_061409116.1

57. L lysine transport out via proton antiport reversible
   L-Lysine [cytosol] + H+ [extracellular space] -> H+ [cytosol] + L-Lysine [extracellular space]
   Genes: WP_061409100.1

58. D malate transport in via proton symport
   H+ [extracellular space] + D-Malate [extracellular space] -> H+ [cytosol] + D-Malate [cytosol]

59. Malate HNa lactate antiporter
   L-Lactate [cytosol] + Sodium [cytosol] + 2 H+ [extracellular space] + L-Malate [extracellular space] -> 2 H+ [cytosol] + L-Malate [cytosol] + L-Lactate [extracellular space] + Sodium [extracellular space]
   Genes: WP_058013331.1

60. L malate reversible transport via proton symport
   H+ [extracellular space] + L-Malate [extracellular space] <-> H+ [cytosol] + L-Malate [cytosol]
   Genes: WP_058015378.1

61. Namalate symporter
   L-Malate [extracellular space] + Sodium [extracellular space] -> L-Malate [cytosol] + Sodium [cytosol]
   Genes: WP_003213451.1

62. Maltose transport via ABC system, EC 3.6.3.19
   ATP [cytosol] + H2O [cytosol] + Maltose [extracellular space] -> ADP [cytosol] + H+ [cytosol] + Maltose [cytosol] + Phosphate [cytosol]
   Genes: (WP_012011808.1 and WP_058013277.1 and WP_061410066.1) or (WP_061408027.1 and WP_061408030.1 and WP_061408036.1)

63. Maltose transport via PEP:Pyr PTS
   Phosphoenolpyruvate [cytosol] + Maltose [extracellular space] -> Maltose 6'-phosphate [cytosol] + Pyruvate [cytosol]
   Genes: WP_003211078.1 and WP_061407046.1 and WP_061407583.1

64. D-mannose transport via PEP:Pyr PTS
   Phosphoenolpyruvate [cytosol] + D-Mannose [extracellular space] -> D-Mannose 6-phosphate [cytosol] + Pyruvate [cytosol]
   Genes: WP_061406626.1 or (WP_003211078.1 and WP_061406626.1 and WP_061407583.1)

65. L-methionine transport via ABC system
   ATP [cytosol] + H2O [cytosol] + L-Methionine [extracellular space] -> ADP [cytosol] + H+ [cytosol] + L-Methionine [cytosol] + Phosphate [cytosol]
   Genes: (WP_058013730.1 and WP_061409548.1 and WP_061410267.1) or (WP_003214174.1 and WP_061408701.1 and WP_061408706.1 and WP_081106457.1)

66. L methionine S oxide transport via ABC system
   ATP [cytosol] + H2O [cytosol] + L Methionine S oxide [extracellular space] -> ADP [cytosol] + H+ [cytosol] + Phosphate [cytosol] + L Methionine S oxide [cytosol]
   Genes: (WP_058013730.1 and WP_061409548.1 and WP_061410267.1) or (WP_003214174.1 and WP_061408701.1 and WP_061408706.1 and WP_081106457.1)

67. L methionine R oxide transport via ABC system
   ATP [cytosol] + H2O [cytosol] + L methionine R oxide [extracellular space] -> ADP [cytosol] + H+ [cytosol] + Phosphate [cytosol] + L methionine R oxide [cytosol]
   Genes: (WP_058013730.1 and WP_061409548.1 and WP_061410267.1) or (WP_003214174.1 and WP_061408701.1 and WP_061408706.1 and WP_081106457.1)

68. Magnesium transport in/out via permease (no H+)
   Magnesium [extracellular space] -> Magnesium [cytosol]
   Genes: WP_058015737.1 or WP_061407521.1

69. Manganese transport via ABC system, EC 3.6.3.35
   ATP [cytosol] + H2O [cytosol] + Mn2+ [extracellular space] -> ADP [cytosol] + H+ [cytosol] + Mn2+ [cytosol] + Phosphate [cytosol]
   Genes: WP_061409239.1 or (WP_061408590.1 and WP_061408593.1)

70. Mannitol transport via PEP:Pyr PTS
   Phosphoenolpyruvate [cytosol] + D-Mannitol [extracellular space] -> D-Mannitol 1-phosphate [cytosol] + Pyruvate [cytosol]
   Genes: WP_003211078.1 and WP_058015335.1 and WP_061407583.1

71. Manganese transport in via proton symport
   H+ [extracellular space] + Mn2+ [extracellular space] -> H+ [cytosol] + Mn2+ [cytosol]
   Genes: WP_003214137.1 or WP_058015344.1

72. Sodium proton antiporter (H:NA is 2)
   Sodium [cytosol] + 2 H+ [extracellular space] -> 2 H+ [cytosol] + Sodium [extracellular space]
   Genes: WP_058013775.1

73. O-antigen unit (O5) translocase
   H+ [periplasm] + Undecaprenyl diphosphate galactose-rhamnose-mannose-abequose-acetyl [cytosol] -> H+ [cytosol] + Undecaprenyl diphosphate galactose-rhamnose-mannose-abequose-acetyl [periplasm]

74. O-antigen unit (O5) translocase
   Undecaprenyl diphosphate galactose-rhamnose-mannose-abequose-acetyl [periplasm] -> Undecaprenyl diphosphate galactose-rhamnose-mannose-abequose-acetyl [extracellular space]

75. Octadecanoate transport via proton symport
   H+ [periplasm] + Octadecanoate (n-C18:0) [periplasm] -> H+ [cytosol] + Octadecanoate (n-C18:0) [cytosol]

76. Octadecenoate transport via proton symport
   H+ [periplasm] + Octadecenoate (n-C18:1) [periplasm] -> H+ [cytosol] + Octadecenoate (n-C18:1) [cytosol]

77. Ornithine transport in via proton symport
   H+ [extracellular space] + L Ornithine [extracellular space] -> H+ [cytosol] + L Ornithine [cytosol]
   Genes: WP_061409598.1

78. L phenylalanine reversible transport via proton symport
   H+ [extracellular space] + L-Phenylalanine [extracellular space] <-> H+ [cytosol] + L-Phenylalanine [cytosol]
   Genes: WP_061406680.1 or WP_061410050.1

79. Phosphate transport via ABC system, EC 3.6.3.27
   ATP [cytosol] + H2O [cytosol] + Phosphate [extracellular space] -> ADP [cytosol] + H+ [cytosol] + 2 Phosphate [cytosol]
   Genes: WP_003217329.1 and WP_003217489.1 and WP_034661307.1 and WP_034661308.1 and WP_058014668.1

80. Phosphate transport in/out via three Na+ symporter
   3 Sodium [extracellular space] + Phosphate [extracellular space] -> 3 Sodium [cytosol] + Phosphate [cytosol]
   Genes: WP_058014641.1

81. L-proline transport via ABC system
   ATP [cytosol] + H2O [cytosol] + L-Proline [extracellular space] -> ADP [cytosol] + H+ [cytosol] + Phosphate [cytosol] + L-Proline [cytosol]
   Genes: WP_061410193.1 and WP_061410194.1

82. Raffinose transport in via proton symport
   H+ [extracellular space] + Raffinose [extracellular space] -> H+ [cytosol] + Raffinose [cytosol]

83. Riboflavin transport in via proton symport
   H+ [extracellular space] + Riboflavin [extracellular space] -> H+ [cytosol] + Riboflavin [cytosol]
   Genes: WP_012010414.1

84. Salicin transport via PEP:Pyr PTS
   Phosphoenolpyruvate [cytosol] + Salicin [extracellular space] -> Pyruvate [cytosol] + Salicin 6-phosphate [cytosol]
   Genes: WP_003211078.1 and WP_058013318.1 and WP_061407583.1

85. L serine reversible transport via proton symport
   H+ [extracellular space] + L-Serine [extracellular space] <-> H+ [cytosol] + L-Serine [cytosol]
   Genes: WP_058015168.1 or WP_061406680.1 or WP_061410096.1

86. Sulfate transport in via proton symport
   H+ [extracellular space] + Sulfate [extracellular space] -> H+ [cytosol] + Sulfate [cytosol]
   Genes: WP_058014031.1 or WP_058015142.1 or WP_061409710.1

87. Sulfur diffusion
   Sulfur [extracellular space] <-> Sulfur [cytosol]
   Genes: none (spontaneous)

88. Sucrose transport via PEP:Pyr PTS
   Phosphoenolpyruvate [cytosol] + Sucrose [extracellular space] -> Pyruvate [cytosol] + Sucrose 6-phosphate [cytosol]
   Genes: (WP_003211078.1 and WP_058015147.1 and WP_061407583.1) or (WP_003211078.1 and WP_061407583.1 and WP_061409949.1)

89. Tartrate/succinate antiporter
   Succinate [cytosol] + L-tartrate [extracellular space] <-> L-tartrate [cytosol] + Succinate [extracellular space]

90. Thymidine transport in via proton symport
   H+ [extracellular space] + Thymidine [extracellular space] -> H+ [cytosol] + Thymidine [cytosol]
   Genes: WP_058013304.1

91. Thymine transport inout via proton symport
   H+ [extracellular space] + Thymine [extracellular space] <-> H+ [cytosol] + Thymine [cytosol]

92. Trehalose transport via PEP:Pyr PTS, EC 2.7.1.69
   Phosphoenolpyruvate [cytosol] + Trehalose [extracellular space] -> Pyruvate [cytosol] + Alpha,alpha'-Trehalose 6-phosphate [cytosol]
   Genes: WP_003211078.1 and WP_003213824.1 and WP_061407583.1

93. L tryptophan reversible transport via proton symport
   H+ [extracellular space] + L-Tryptophan [extracellular space] <-> H+ [cytosol] + L-Tryptophan [cytosol]
   Genes: WP_003212065.1 or WP_061406680.1

94. Tetradecanoate transport via proton symport
   H+ [periplasm] + Tetradecanoate (n-C14:0) [periplasm] -> H+ [cytosol] + Tetradecanoate (n-C14:0) [cytosol]

95. L tyrosine reversible transport via proton symport
   H+ [extracellular space] + L-Tyrosine [extracellular space] <-> H+ [cytosol] + L-Tyrosine [cytosol]
   Genes: WP_061406680.1 or WP_061410050.1

96. Uracil transport in via proton symport
   H+ [extracellular space] + Uracil [extracellular space] -> H+ [cytosol] + Uracil [cytosol]
   Genes: WP_061407754.1

97. L valine reversible transport via proton symport
   H+ [extracellular space] + L-Valine [extracellular space] <-> H+ [cytosol] + L-Valine [cytosol]
   Genes: WP_061409116.1

98. Xanthine transport in via proton symport
   H+ [extracellular space] + Xanthine [extracellular space] -> H+ [cytosol] + Xanthine [cytosol]
   Genes: WP_058014848.1

99. D-xylose transport in via proton symport
   H+ [extracellular space] + D-Xylose [extracellular space] -> H+ [cytosol] + D-Xylose [cytosol]
   Genes: WP_058013524.1

100. Zinc transport via ABC system, EC 3.6.3.5
   ATP [cytosol] + H2O [cytosol] + Zinc [extracellular space] -> ADP [cytosol] + H+ [cytosol] + Phosphate [cytosol] + Zinc [cytosol]
   Genes: WP_061409239.1 or (WP_061408590.1 and WP_061408593.1)

101. Acetoin transport via ABC system
   ATP [cytosol] + H2O [cytosol] + R Acetoin [extracellular space] -> ADP [cytosol] + H+ [cytosol] + Phosphate [cytosol] + R Acetoin [cytosol]
   Genes: WP_041815864.1 and WP_058015006.1 and WP_058015007.1 and WP_058015008.1

102. Acetoin efflux  via ABC system
   ATP [cytosol] + H2O [cytosol] + R Acetoin [cytosol] -> ADP [cytosol] + H+ [cytosol] + Phosphate [cytosol] + R Acetoin [extracellular space]
   Genes: WP_041815864.1 and WP_058015006.1 and WP_058015007.1 and WP_058015008.1

103. Calcium efflux  via ABC system, EC 3.6.3, 3.6.3.8
   ATP [cytosol] + Calcium [cytosol] + H2O [cytosol] -> ADP [cytosol] + H+ [cytosol] + Phosphate [cytosol] + Calcium [extracellular space]
   Genes: WP_061407776.1

104. Calcium transport inout via proton antiporter
   Calcium [cytosol] + H+ [extracellular space] <-> H+ [cytosol] + Calcium [extracellular space]
   Genes: WP_058015730.1

105. Citrate transport in via Ca complex
   Calcium [extracellular space] + Citrate [extracellular space] + H+ [extracellular space] -> Calcium [cytosol] + Citrate [cytosol] + H+ [cytosol]
   Genes: WP_058015708.1

106. D-ribose transport via ABC system, EC 3.6.3.17
   ATP [cytosol] + H2O [cytosol] + D-Ribose [extracellular space] -> ADP [cytosol] + H+ [cytosol] + Phosphate [cytosol] + D-Ribose [cytosol]
   Genes: WP_012011498.1 and WP_058013514.1 and WP_061409802.1 and WP_061409804.1

107. D ribose transport out via ABC system
   ATP [cytosol] + H2O [cytosol] + D-Ribose [cytosol] -> ADP [cytosol] + H+ [cytosol] + Phosphate [cytosol] + D-Ribose [extracellular space]
   Genes: WP_012011498.1 and WP_058013514.1 and WP_061409802.1 and WP_061409804.1